Path2Models BMID000000142057: Folate biosynthesis
Organism: Propionibacterium acnes 6609
21 reactions and 11 genes.
The model assigns no subsystems; reactions are grouped by the KEGG pathway of their KEGG reaction, so a group may be only a fragment of its pathway. Arrows are two-way because the pipeline did not curate directions.

1. dihydrofolate:NAD+ oxidoreductase (MNXR14999_i), EC 1.5.1.3
   H(+) + NADH(2-) + folate <=> dihydrofolate(2-) + NAD(+)  (intracellular)
   Genes: TIB1ST10_08585

2. 5,6,7,8-tetrahydrofolate:NAD+ oxidoreductase (MNXR14705_i), EC 1.5.1.3
   H(+) + NADH(2-) + dihydrofolate(2-) <=> (6S)-5,6,7,8-tetrahydrofolate + NAD(+)  (intracellular)
   Genes: TIB1ST10_08585

3. 5,6,7,8-tetrahydrofolate:NAD+ oxidoreductase (MNXR14706_i), EC 1.5.1.3
   2 H(+) + 2 NADH(2-) + folate <=> (6S)-5,6,7,8-tetrahydrofolate + 2 NAD(+)  (intracellular)
   Genes: TIB1ST10_08585

4. 5,6,7,8-tetrahydrofolate:NADP+ oxidoreductase (MNXR1561_i), EC 1.5.1.3
   H(+) + dihydrofolate(2-) + NADPH <=> NADP(+) + (6S)-5,6,7,8-tetrahydrofolate  (intracellular)
   Genes: TIB1ST10_08585

5. dihydrofolate:NADP+ oxidoreductase (MNXR2269_i), EC 1.5.1.3
   H(+) + NADPH + folate <=> dihydrofolate(2-) + NADP(+)  (intracellular)
   Genes: TIB1ST10_08585

6. 7,8-dihydropteroate:L-glutamate ligase (ADP-forming) (MNXR32670_i), EC 6.3.2.12, 6.3.2.17
   H(+) + dihydrofolate(2-) + ADP + phosphate <=> ATP + L-glutamate + 7,8-dihydropteroate  (intracellular)
   Genes: TIB1ST10_04240

7. 2-amino-4-hydroxy-6-hydroxymethyl-7,8-dihydropteridine-diphosphate:4-aminobenzoate 2-amino-4-hydroxydihydropteridine-6-methenyltransferase (MNXR55231_i), EC 2.5.1.15
   2-Amino-4-hydroxy-6-hydroxymethyl-7,8-dihydropteridine diphosphate + 4-aminobenzoate <=> diphosphate(3-) + 7,8-dihydropteroate  (intracellular)
   Genes: TIB1ST10_01405

8. 2-amino-4-hydroxy-6-hydroxymethyl-7,8-dihydropteridine:4-aminobenzoate 2-amino-4-hydroxydihydropteridine-6-methenyltransferase (MNXR1587_i), EC 2.5.1.15
   H2O + 7,8-dihydropteroate <=> 4-aminobenzoate + 2-amino-6-(hydroxymethyl)-7,8-dihydropteridin-4-ol  (intracellular)
   Genes: TIB1ST10_01405

9. ATP:2-amino-4-hydroxy-6-hydroxymethyl-7,8-dihydropteridine 6'-pyrophosphotransferase (MNXR55638_i), EC 2.7.6.3
   H(+) + 2-Amino-4-hydroxy-6-hydroxymethyl-7,8-dihydropteridine diphosphate + AMP <=> ATP + 2-amino-6-(hydroxymethyl)-7,8-dihydropteridin-4-ol  (intracellular)
   Genes: TIB1ST10_01415

10. 2-amino-4-hydroxy-6-(D-erythro-1,2,3-trihydroxypropyl)-7,8-dihydropteridine glycolaldehyde-lyase (MNXR1567_i), EC 4.1.2.25
   7,8-dihydroneopterin <=> glycolaldehyde + 2-amino-6-(hydroxymethyl)-7,8-dihydropteridin-4-ol  (intracellular)
   Genes: TIB1ST10_01410

11. 4-amino-4-deoxychorismate pyruvate-lyase (MNXR467_i), EC 4.1.3.38
   H(+) + pyruvate + 4-aminobenzoate <=> 4-amino-4-deoxychorismate(1-)  (intracellular)
   Genes: TIB1ST10_11515

12. chorismate:L-glutamine aminotransferase (MNXR30623_i), EC 2.6.1.85
   chorismate(2-) + L-glutamine zwitterion <=> 4-amino-4-deoxychorismate(1-) + L-glutamate  (intracellular)
   Genes: TIB1ST10_10060

13. Tetrahydrofolyl-[Glu](n):L-glutamate gamma-ligase (ADP-forming) (MNXR36005_i), EC 6.3.2.17
   Tetrahydrofolyl-[Glu](n) + ATP + L-glutamate <=> Tetrahydrofolyl-[Glu](n) + ADP + phosphate  (intracellular)
   Genes: TIB1ST10_04240

14. Tetrahydrofolate:L-glutamate gamma-ligase (ADP-forming) (MNXR55940_i), EC 6.3.2.17
   ATP + (6S)-5,6,7,8-tetrahydrofolate + L-glutamate <=> a tetrahydrofolate-glutamate + ADP + phosphate  (intracellular)
   Genes: TIB1ST10_04240

15. GTP 8,9-lyase (cyclic pyranopterin monophosphate-forming) (MNXR61132_i), EC 4.1.99.18
   H2O + GTP <=> diphosphate(3-) + cyclic pyranopterin monophosphate hydrate  (intracellular)
   Genes: TIB1ST10_02560 or TIB1ST10_02580

16. R09395 (MNXR61133_i)
   cyclic pyranopterin monophosphate hydrate + 2 a sulfur acceptor <=> Molybdopterin  (intracellular)
   Genes: TIB1ST10_02570

17. 5,6,7,8-tetrahydrofolate:NADP+ oxidoreductase (MNXR14707_i), EC 1.5.1.3
   2 H(+) + 2 NADPH + folate <=> 2 NADP(+) + (6S)-5,6,7,8-tetrahydrofolate  (intracellular)
   Genes: TIB1ST10_08585

18. 2-Amino-4-hydroxy-6-(erythro-1,2,3-trihydroxypropyl) dihydropteridine triphosphate hydrolase (MNXR59688_i), EC 3.5.4.16
   H(+) + H2O + 7,8-dihydroneopterin 3'-triphosphate(4-) <=> 2,5-Diamino-6-(5'-triphosphoryl-3',4'-trihydroxy-2'-oxopentyl)- amino-4-oxopyrimidine  (intracellular)
   Genes: TIB1ST10_01365

19. 2,5-Diaminopyrimidine nucleoside triphosphate mutase (MNXR59765_i), EC 3.5.4.16
   H(+) + triaminopyrimidine triphosphate <=> 2,5-Diamino-6-(5'-triphosphoryl-3',4'-trihydroxy-2'-oxopentyl)- amino-4-oxopyrimidine  (intracellular)
   Genes: TIB1ST10_01365

20. GTP 8,9-hydrolase (MNXR59148_i), EC 3.5.4.16
   H(+) + H2O + GTP <=> Formamidopyrimidine nucleoside triphosphate  (intracellular)
   Genes: TIB1ST10_01365

21. formamidopyrimidine nucleoside triphosphate amidohydrolase (MNXR59764_i), EC 3.5.4.16
   H2O + Formamidopyrimidine nucleoside triphosphate <=> 2 H(+) + formate + triaminopyrimidine triphosphate  (intracellular)
   Genes: TIB1ST10_01365

Genes: TIB1ST10_08585, TIB1ST10_10060, TIB1ST10_11515, TIB1ST10_04240, TIB1ST10_01405, TIB1ST10_01415, TIB1ST10_01410, TIB1ST10_01365, TIB1ST10_02560, TIB1ST10_02580, TIB1ST10_02570